# De Novo Triacylglycerol Biosynthesis TG(15:0/22:1(13Z)/22:5(4Z,7Z,10Z,13Z,16Z)) (SMP0017271, PW018146)

Organism: Homo sapiens
Category: Metabolic

## Summary
A triglyceride (TG, triacylglycerol, TAG, or triacylglyceride) is an ester derived from glycerol and three fatty acids. Triglycerides are the main constituents of body fat in humans and other animals, as well as vegetable fat. They are also present in the blood to enable the bidirectional transference of adipose fat and blood glucose from the liver, and are a major component of human skin oils. (Wikipedia) De novo biosynthesis of triglycerides is also known as the phosphatidic acid pathway, and it is mainly associated with the liver and adipose tissue. All membrane-localized enzymes are coloured dark green in the image. First, dihydroxyacetone phosphate (or glycerone phosphate) from glycolysis is used by the cytosolic enzyme glycerol-3-phosphate dehydrogenase [NAD(+)] to synthesize sn-glycerol 3-phosphate. Second, the mitochondrial outer membrane enzyme glycerol-3-phosphate acyltransferase esterifies an acyl-group to the sn-1 position of sn-glycerol 3-phosphate to form 1-acyl-sn-glycerol 3-phosphate (lysophosphatidic acid or LPA). The next three steps are localized to the endoplasmic reticulum membrane. The enzyme 1-acyl-sn-glycerol-3-phosphate acyltransferase converts LPA into phosphatidic acid (1,2-diacyl-sn-glycerol 3-phosphate) by esterifying an acyl-group to the sn-2 position of the glycerol backbone. Next, magnesium-dependent phosphatidate phosphatase catalyzes the conversion of phosphatidic acid into diacylglycerol. Last, the enzyme diacylglycerol O-acyltransferase synthesizes triacylglycerol from diacylglycerol and a fatty acyl-CoA.

## Reactions and transport
1. NADH + Dihydroxyacetone phosphate + Hydrogen Ion => NAD + Glycerol 3-phosphate; catalyst: Glycerol-3-phosphate dehydrogenase [NAD(+)], cytoplasmic (GPD1)
2. Pentadecanoyl-CoA + Glycerol 3-phosphate => Coenzyme A + LPA(15:0/0:0); catalyst: Glycerol-3-phosphate acyltransferase 1, mitochondrial (GPAM)
3. LPA(15:0/0:0) + Erucoyl-CoA => Coenzyme A + PA(15:0/22:1(13Z)); catalyst: 1-acyl-sn-glycerol-3-phosphate acyltransferase alpha (AGPAT1)
4. PA(15:0/22:1(13Z)) + Water => DG(15:0/22:1(13Z)/0:0) + Phosphate; catalyst: Phosphatidate phosphatase LPIN1 (LPIN1)
5. Osbondoyl-CoA + DG(15:0/22:1(13Z)/0:0) => Coenzyme A + TG(15:0/22:1(13Z)/22:5(4Z,7Z,10Z,13Z,16Z)); catalyst: Diacylglycerol O-acyltransferase 1 (DGAT1)

## Linked pathways
Glycolysis via Dihydroxyacetone phosphate

## Proteins
Glycerol-3-phosphate acyltransferase 1, mitochondrial (GPAM, Q9HCL2); Glycerol-3-phosphate dehydrogenase [NAD(+)], cytoplasmic (GPD1, P21695); 1-acyl-sn-glycerol-3-phosphate acyltransferase alpha (AGPAT1, Q99943); Diacylglycerol O-acyltransferase 1 (DGAT1, O75907); Phosphatidate phosphatase LPIN1 (LPIN1, Q14693)

## Metabolites
Coenzyme A; DG(15:0/22:1(13Z)/0:0); Dihydroxyacetone phosphate; Erucoyl-CoA; Glycerol 3-phosphate; Hydrogen Ion; LPA(15:0/0:0); NAD; NADH; Osbondoyl-CoA; PA(15:0/22:1(13Z)); Pentadecanoyl-CoA; Phosphate; TG(15:0/22:1(13Z)/22:5(4Z,7Z,10Z,13Z,16Z)); Water

## References
PMID 18238778, PMID 21873652, PMID 16214399, PMID 8944226, PMID 24549054, PMID 7772607, PMID 14702039, PMID 17974005